Cofactor and Prosthetic Group Metabolism in an organism or community that the file does not name
Subsystem of SRR9275534.asm1 (Gibbons-Lab/2021_microbiome_course_data), a genome-scale metabolic model of an organism or community that the file does not name. It holds 19 reactions and 22 genes.
The model file names no subsystems; reactions are grouped by the subsystem or pathway that their identifiers have in BiGG, VMH, KEGG or MetaCyc, so a group may be only a fragment of its pathway.

- 2-Amino-4-hydroxy-6-(erythro-1,2,3-trihydroxypropyl)dihydropteridine triphosphate + 3 H2O -> Dihydroneopterin + 2 H+ + 3 Phosphate in the cytosol. Alkaline phosphatase (Dihydroneopterin), encoded by k141_182_55.
- ATP + Dephospho-CoA -> ADP + CoA + H+ in the cytosol. Dephospho-CoA kinase, encoded by k141_270_27.
- GTP + 3 H2O -> 2 5 Diamino 6 hydroxy 4 5 phosphoribosylamino pyrimidine + Formate + 2 H+ + Diphosphate in the cytosol. GTP cyclohydrolase II, encoded by k141_251_13.
- ATP + GTP -> AMP + Guanosine 3'-diphosphate 5'-triphosphate + H+ in the cytosol. ATP:GTP 3'-diphosphotransferase (EC 2.7.6.5), encoded by k141_46_22.
- H2O + NMN -> Phosphate + N Ribosylnicotinamide in the cytosol. Nicotinamide ribonucleotide phosphohydrolase, encoded by k141_112_19.
- Phosphate + N Ribosylnicotinamide <-> Nicotinamide + Alpha-D-Ribose 1-phosphate + H+ in the cytosol. Purine-nucleoside phosphorylase, encoded by k141_201_147.
- Nicotinate D-ribonucleoside + Phosphate <-> Nicotinate + Alpha-D-Ribose 1-phosphate + H+ in the cytosol. Nucleotide phosphatase, encoded by k141_201_147.
- Beta-Alanine + ATP + (R)-Pantoate -> AMP + (R)-Pantothenate + Diphosphate + H+ in the cytosol. Pantothenate synthase, encoded by k141_245_16.
- ATP + (R)-Pantothenate -> D-4'-Phosphopantothenate + ADP + H+ in the cytosol. Pantothenate kinase, encoded by k141_190_74.
- D-4'-Phosphopantothenate + CTP + L-Cysteine -> N-((R)-4-Phosphopantothenoyl)-L-cysteine + CMP + Diphosphate + H+ in the cytosol. Phosphopantothenate-cysteine ligase, encoded by k141_79_21.
- ATP + Pyridoxal -> ADP + Pyridoxal 5'-phosphate + H+ in the cytosol. Pyridoxal kinase, encoded by k141_54_10.
- 4-(1-D-Ribitylamino)-5-aminouracil + 3,4-dihydroxy-2-butanone 4-phosphate -> 6,7-Dimethyl-8-(1-D-ribityl)lumazine + 2 H2O + Phosphate in the cytosol. Riboflavin synthase, encoded by k141_245_40.
- Fe2+ + Staphyloferrin A <-> Iron bound extracellular staphyloferrin A in the extracellular space. Staphyloferrin A Mediated Iron Acquisition, encoded by k141_126_56.
- Fe2+ + Staphyloferrin B <-> Iron bound extracellular staphyloferrin B in the extracellular space. Staphyloferrin B Mediated Iron Acquisition, encoded by k141_126_56.
- 2 Superoxide anion + 2 H+ -> Hydrogen peroxide + O2 in the cytosol. Superoxide dismutase, encoded by k141_32_12.
- Hydrogen peroxide + Reduced thioredoxin -> 2 H2O + Oxidized thioredoxin in the cytosol. Hydrogen peroxide reductase (thioredoxin) (EC 1.11.1.15, 1.11.1.16), encoded by k141_181_88 or k141_201_77 or k141_46_71 or (k141_181_88 and k141_201_77) or (k141_181_88 and k141_46_71) or (k141_201_77 and k141_270_40) or (k141_270_40 and k141_46_71) or (k141_181_87 and k141_181_88 and k141_46_71).
- GcvH N6-(lipoyl)lysine + Glycine + H+ -> CO2 + S-Aminomethyldihydrolipoylprotein (gcvH) in the cytosol. Glycine-cleavage complex, encoded by k141_286_20 and k141_61_32.
- S-Aminomethyldihydrolipoylprotein (gcvH) + 5,6,7,8-Tetrahydrofolate -> Dihydrolipolprotein (gcvH) + 5,10-Methylenetetrahydrofolate + Ammonium in the cytosol. Glycine cleavage complex, encoded by k141_201_118 and k141_286_20.
- Dihydrolipolprotein (gcvH) + NAD+ <-> GcvH N6-(lipoyl)lysine + H+ + NADH in the cytosol. Glycine-cleavage complex, encoded by k141_126_59 and k141_286_20.